One subsystem of P3_A3 (Mvgnu/glyclact), a genome-scale metabolic model of an organism or community that the file does not name: 15 reactions and 17 genes.
The model file names no subsystems; reactions are grouped by the subsystem or pathway that their identifiers have in BiGG, VMH, KEGG or MetaCyc, so a group may be only a fragment of its pathway.

reaction | equation | compartment | EC | gene rule | PMID
ASLP | L-Aspartate + CO2 + Ammonium ⇌ N-Carbamoyl-L-aspartate + H2O + 2 H+ | cytosol | - | AGLDBDBL_02667 | -
Histidinol dehydrogenase step (Histidinal forming) | L-Histidinol + Nicotinamide adenine dinucleotide ⇌ H+ + L-histidinal + Nicotinamide adenine dinucleotide - reduced | cytosol | - | AGLDBDBL_02628 | -
Histidinol dehydrogenase (histidine forming) | H2O + L-histidinal + Nicotinamide adenine dinucleotide → 2 H+ + L-Histidine + Nicotinamide adenine dinucleotide - reduced | cytosol | - | AGLDBDBL_02628 | -
Histidase r | L-Histidine → Ammonium + Urocanate | cytosol | 4.3.1.3 | AGLDBDBL_01644 | -
Urocanase | H2O + Urocanate → 4-Imidazolone-5-propanoate | cytosol | 4.2.1.49 | AGLDBDBL_01646 | -
Imidazolonepropionase | 4-Imidazolone-5-propanoate + H2O → N-Formimidoyl-L-glutamate | cytosol | 3.5.2.7 | AGLDBDBL_02007 | -
Formimidoylglutamase | N-Formimidoyl-L-glutamate + H2O → Formamide + L-Glutamate | cytosol | 3.5.3.8 | AGLDBDBL_01999 | -
Histidinol-phosphate transaminase | L-Glutamate + 3-(Imidazol-4-yl)-2-oxopropyl phosphate → 2-Oxoglutarate + L-Histidinol phosphate | cytosol | 2.6.1.9 | (AGLDBDBL_00284 and AGLDBDBL_01354) or (AGLDBDBL_01352 and AGLDBDBL_01354) | -
Phosphoribosylpyrophosphate synthetase | ATP + Alpha-D-Ribose 5-phosphate ⇌ AMP + H+ + 5-Phospho-alpha-D-ribose 1-diphosphate | cytosol | 2.7.6.1 | AGLDBDBL_02572 | -
ATP phosphoribosyltransferase | ATP + 5-Phospho-alpha-D-ribose 1-diphosphate → Diphosphate + 1-(5-Phosphoribosyl)-ATP | cytosol | 2.4.2.17 | AGLDBDBL_01349 or AGLDBDBL_01350 | -
Phosphoribosyl-ATP pyrophosphatase | H2O + 1-(5-Phosphoribosyl)-ATP → H+ + Diphosphate + 1-(5-Phosphoribosyl)-AMP | cytosol | 3.6.1.31 | AGLDBDBL_02577 | -
Phosphoribosyl-AMP cyclohydrolase | H2O + 1-(5-Phosphoribosyl)-AMP → 1-(5-Phosphoribosyl)-5-[(5-phosphoribosylamino)methylideneamino]imidazole-4-carboxamide | cytosol | 3.5.4.19 | AGLDBDBL_01357 | -
1-(5-phosphoribosyl)-5-[(5-phosphoribosylamino)methylideneamino)imidazole-4-carboxamide isomerase | 1-(5-Phosphoribosyl)-5-[(5-phosphoribosylamino)methylideneamino]imidazole-4-carboxamide ⇌ 5-[(5-phospho-1-deoxyribulos-1-ylamino)methylideneamino]-1-(5-phosphoribosyl)imidazole-4-carboxamide | cytosol | 5.3.1.16 | AGLDBDBL_01355 | -
Imidazole-glycerol-3-phosphate synthase | L-Glutamine + 5-[(5-phospho-1-deoxyribulos-1-ylamino)methylideneamino]-1-(5-phosphoribosyl)imidazole-4-carboxamide → 5-Amino-1-(5-Phospho-D-ribosyl)imidazole-4-carboxamide + D-erythro-1-(Imidazol-4-yl)glycerol 3-phosphate + L-Glutamate + H+ | cytosol | 2.4.2.-, 4.1.3.- | AGLDBDBL_01354 and AGLDBDBL_01356 | -
Imidazoleglycerol-phosphate dehydratase | D-erythro-1-(Imidazol-4-yl)glycerol 3-phosphate → H2O + 3-(Imidazol-4-yl)-2-oxopropyl phosphate | cytosol | 4.2.1.19 | AGLDBDBL_01353 | -

Subsystem: Histidine metabolism